One subsystem of Path2Models BMID000000142649, a genome-scale metabolic model of Enterococcus faecalis (strain ATCC 47077 / OG1RF): 1 reaction and 1 gene.
The model assigns no subsystems; reactions are grouped by the KEGG pathway of their KEGG reaction, so a group may be only a fragment of its pathway. Arrows are two-way because the pipeline did not curate directions.

1. delta2-isopentenyl-diphosphate:tRNA isopentenyltransferase, EC 2.5.1.75, 2.5.1.8
   Dimethylallyl diphosphate + polynucleotide <=> diphosphate(3-) + tRNA containing 6-isopentenyladenosine  (intracellular)
   Genes: OG1RF_11704
   KEGG R01122

Subsystem: Zeatin biosynthesis